A KEGG organism pathway
Organism: Pseudomonas sp. HN11 (Prokaryotes > Bacteria > other Gammaproteobacteria > Pseudomonas)
The steps and any description are KEGG's general ones. This genome's genes are matched to them by orthology.
Only part of this genome's gene assignments is listed here.

Reaction sequence 1
(1) UMP <=> UDP. ATP + UMP <=> ADP + UDP (R00158, EC 2.7.4.22). Catalysed by uridylate kinase: pyrH (LVW35_06155).
(2) UDP <=> UTP. ATP + UDP <=> ADP + UTP (R00156, EC 2.7.4.6). Catalysed by nucleoside-diphosphate kinase: ndk (LVW35_23605).
(3) UTP => CTP. ATP + UTP + Ammonia <=> ADP + Orthophosphate + CTP (R00571, EC 6.3.4.2). Catalysed by CTP synthase: LVW35_06235. Alternatively: ATP + UTP + L-Glutamine + H2O <=> ADP + Orthophosphate + CTP + L-Glutamate (R00573, EC 6.3.4.2). Catalysed by CTP synthase: LVW35_06235.
(4) CTP <=> CDP. ATP + CDP <=> ADP + CTP (R00570, EC 2.7.4.6). Catalysed by nucleoside-diphosphate kinase: ndk.

Reaction sequence 2 (genes listed for only part of it)
(1) IMP => N6-(1,2-Dicarboxyethyl)-AMP. Reaction R01135.
(2) N6-(1,2-Dicarboxyethyl)-AMP => AMP. N6-(1,2-Dicarboxyethyl)-AMP <=> Fumarate + AMP (R01083, EC 4.3.2.2). Catalysed by adenylosuccinate lyase: purB (LVW35_16720).
(3) AMP => ADP. Reaction R00127 or R00333.
(4) ADP => ATP. ATP + NDP <=> ADP + Nucleoside triphosphate (R00331, EC 2.7.4.6). Catalysed by nucleoside-diphosphate kinase: ndk.

Reaction sequence 3
(1) L-Glutamate => gamma-L-Glutamyl-L-cysteine. ATP + L-Glutamate + L-Cysteine <=> ADP + Orthophosphate + gamma-L-Glutamyl-L-cysteine (R00894, EC 6.3.2.2). Catalysed by glutamate---cysteine ligase: gshA (LVW35_01150).
(2) gamma-L-Glutamyl-L-cysteine => Glutathione. ATP + gamma-L-Glutamyl-L-cysteine + Glycine <=> ADP + Orthophosphate + Glutathione (R00497, EC 6.3.2.3). Catalysed by glutathione synthase: gshB (LVW35_26895).

Reaction sequence 4 (genes listed for only part of it)
(1) L-Glutamate => L-Glutamyl-tRNA(Glu). tRNA(Glu) + L-Glutamate + ATP <=> L-Glutamyl-tRNA(Glu) + Diphosphate + AMP (R05578, EC 6.1.1.17). Catalysed by glutamyl-tRNA synthetase: gltX (LVW35_19115).
(2) L-Glutamyl-tRNA(Glu) => (S)-4-Amino-5-oxopentanoate. L-Glutamyl-tRNA(Glu) + NADPH + H+ <=> (S)-4-Amino-5-oxopentanoate + tRNA(Glu) + NADP+ (R04109, EC 1.2.1.70). Catalysed by glutamyl-tRNA reductase: hemA (LVW35_03595).
(3) (S)-4-Amino-5-oxopentanoate => 5-Aminolevulinate. Reaction R02272.
(4) 5-Aminolevulinate => Porphobilinogen. 2 5-Aminolevulinate <=> Porphobilinogen + 2 H2O (R00036, EC 4.2.1.24). Catalysed by porphobilinogen synthase: hemB (LVW35_09960), hemB (LVW35_27650).
(5) Porphobilinogen => Hydroxymethylbilane. 4 Porphobilinogen + H2O <=> Hydroxymethylbilane + 4 Ammonia (R00084, EC 2.5.1.61). Catalysed by hydroxymethylbilane synthase: hemC (LVW35_27735).
(6) Hydroxymethylbilane => Uroporphyrinogen III. Reaction R03165.
(7) Uroporphyrinogen III => Coproporphyrinogen III. Uroporphyrinogen III <=> Coproporphyrinogen III + 4 CO2 (R03197, EC 4.1.1.37). Catalysed by uroporphyrinogen decarboxylase: hemE (LVW35_02010).
(8) Coproporphyrinogen III => Protoporphyrinogen IX. Coproporphyrinogen III + Oxygen <=> Protoporphyrinogen IX + 2 CO2 + 2 H2O (R03220, EC 1.3.3.3). Catalysed by coproporphyrinogen III oxidase: hemF (LVW35_00110). Alternatively: Coproporphyrinogen III + 2 S-Adenosyl-L-methionine <=> Protoporphyrinogen IX + 2 CO2 + 2 L-Methionine + 2 5'-Deoxyadenosine (R06895, EC 1.3.98.3). Catalysed by oxygen-independent coproporphyrinogen III oxidase: hemN (LVW35_21160).
(9) Protoporphyrinogen IX => Protoporphyrin. Reaction R03222 or R09489 or R12605.
(10) Protoporphyrin => Heme. Reaction R00310.

Reaction sequence 5 (genes listed for only part of it)
(1) L-Glutamyl-tRNA(Glu) => (S)-4-Amino-5-oxopentanoate. Reaction R04109 (hemA), as in step 2 of reaction sequence 4.
(2) (S)-4-Amino-5-oxopentanoate => 5-Aminolevulinate. Reaction R02272.
(3) 5-Aminolevulinate => Porphobilinogen. Reaction R00036 (hemB), as in step 4 of reaction sequence 4.
(4) Porphobilinogen => Hydroxymethylbilane. Reaction R00084 (hemC), as in step 5 of reaction sequence 4.
(5) Hydroxymethylbilane => Uroporphyrinogen III. Reaction R03165.
(6) Uroporphyrinogen III => Precorrin 2. 2 S-Adenosyl-L-methionine + Uroporphyrinogen III <=> 2 S-Adenosyl-L-homocysteine + Precorrin 2 (R03194, EC 2.1.1.107). Catalysed by uroporphyrin-III C-methyltransferase / precorrin-2 dehydrogenase / sirohydrochlorin ferrochelatase: cysG (LVW35_16630).
(7) Precorrin 2 => Sirohydrochlorin. Precorrin 2 + NAD+ <=> Sirohydrochlorin + NADH + H+ (R03947, EC 1.3.1.76). Catalysed by uroporphyrin-III C-methyltransferase / precorrin-2 dehydrogenase / sirohydrochlorin ferrochelatase: cysG.
(8) Sirohydrochlorin => Siroheme. Siroheme + 2 H+ <=> Fe2+ + Sirohydrochlorin (R02864, EC 4.99.1.4). Catalysed by uroporphyrin-III C-methyltransferase / precorrin-2 dehydrogenase / sirohydrochlorin ferrochelatase: cysG.

Reaction sequence 6 (genes listed for only part of it)
(1) D-Erythrose 4-phosphate <=> 4-Phospho-D-erythronate. D-Erythrose 4-phosphate + NAD+ + H2O <=> 4-Phospho-D-erythronate + NADH + H+ (R01825, EC 1.2.1.72). Catalysed by D-erythrose 4-phosphate dehydrogenase: epd (LVW35_26645).
(2) 4-Phospho-D-erythronate <=> 2-Oxo-3-hydroxy-4-phosphobutanoate. Reaction R04210.
(3) 2-Oxo-3-hydroxy-4-phosphobutanoate <=> O-Phospho-4-hydroxy-L-threonine. O-Phospho-4-hydroxy-L-threonine + 2-Oxoglutarate <=> 2-Oxo-3-hydroxy-4-phosphobutanoate + L-Glutamate (R05085, EC 2.6.1.52). Catalysed by phosphoserine aminotransferase: serC (LVW35_07955).
(4) O-Phospho-4-hydroxy-L-threonine => 2-Amino-3-oxo-4-phosphonooxybutyrate. O-Phospho-4-hydroxy-L-threonine + NAD+ <=> 2-Amino-3-oxo-4-phosphonooxybutyrate + NADH + H+ (R05681, EC 1.1.1.262). Catalysed by 4-hydroxythreonine-4-phosphate dehydrogenase: pdxA (LVW35_25995).
(5) 2-Amino-3-oxo-4-phosphonooxybutyrate => 3-Amino-2-oxopropyl phosphate. 2-Amino-3-oxo-4-phosphonooxybutyrate <=> 3-Amino-2-oxopropyl phosphate + CO2 (R07406, EC 1.1.1.262). Catalysed by 4-hydroxythreonine-4-phosphate dehydrogenase: pdxA.
(6) 3-Amino-2-oxopropyl phosphate => Pyridoxine phosphate. Reaction R05838.
(7) Pyridoxine phosphate => Pyridoxal phosphate. Pyridoxine phosphate + Oxygen <=> Hydrogen peroxide + Pyridoxal phosphate (R00278, EC 1.4.3.5). Catalysed by pyridoxamine 5'-phosphate oxidase: pdxH (LVW35_06440).

Reaction sequence 7 (genes listed for only part of it)
(1) L-Aspartate => Iminoaspartate. Reaction R00481 or R07410 or R07407.
(2) Iminoaspartate => Quinolinate. Quinolinate + 2 H2O + Orthophosphate <=> Iminoaspartate + Glycerone phosphate (R04292, EC 2.5.1.72). Catalysed by quinolinate synthase: nadA (LVW35_22825).
(3) Quinolinate => Nicotinate D-ribonucleotide. Reaction R03348.
(4) Nicotinate D-ribonucleotide => Deamino-NAD+. ATP + Nicotinate D-ribonucleotide <=> Diphosphate + Deamino-NAD+ (R03005, EC 2.7.7.18). Catalysed by nicotinate-nucleotide adenylyltransferase: nadD (LVW35_25190).
(5) Deamino-NAD+ => NAD+. ATP + Deamino-NAD+ + Ammonia <=> AMP + Diphosphate + NAD+ (R00189, EC 6.3.1.5). Catalysed by NAD+ synthase: nadE (LVW35_02655).

Further reactions
- Cobalt-factor III => Cobalt-precorrin 4. S-Adenosyl-L-methionine + Cobalt-factor III + Reduced acceptor <=> S-Adenosyl-L-homocysteine + Cobalt-precorrin 4 + Acceptor (R11580, EC 2.1.1.272). Catalysed by cobalt-precorrin 5A hydrolase / cobalt-factor III methyltransferase / precorrin-3B C17-methyltransferase: cobJ (LVW35_02945).
- Cobalt-precorrin 4 => Cobalt-precorrin 5A. Cobalt-precorrin 4 + S-Adenosyl-L-methionine <=> Cobalt-precorrin 5A + S-Adenosyl-L-homocysteine (R05810, EC 2.1.1.271). Catalysed by precorrin-4/cobalt-precorrin-4 C11-methyltransferase: cobM (LVW35_11995).
- Cobalt-precorrin 5A => Cobalt-precorrin 5B. Cobalt-precorrin 5A + H2O <=> Cobalt-precorrin 5B + Acetaldehyde (R07772, EC 3.7.1.12). Catalysed by cobalt-precorrin 5A hydrolase / cobalt-factor III methyltransferase / precorrin-3B C17-methyltransferase: cobJ.
- Precorrin 3B => Precorrin 4. S-Adenosyl-L-methionine + Precorrin 3B <=> S-Adenosyl-L-homocysteine + Precorrin 4 (R05180, EC 2.1.1.131). Catalysed by cobalt-precorrin 5A hydrolase / cobalt-factor III methyltransferase / precorrin-3B C17-methyltransferase: cobJ.
- Precorrin 4 => Precorrin 5. S-Adenosyl-L-methionine + Precorrin 4 <=> S-Adenosyl-L-homocysteine + Precorrin 5 (R05181, EC 2.1.1.133). Catalysed by precorrin-4/cobalt-precorrin-4 C11-methyltransferase: cobM.
- GTP => 2,5-Diamino-6-(5-phospho-D-ribosylamino)pyrimidin-4(3H)-one. GTP + 4 H2O <=> Formate + 2,5-Diamino-6-(5-phospho-D-ribosylamino)pyrimidin-4(3H)-one + 2 Orthophosphate (R00425, EC 3.5.4.25). Catalysed by GTP cyclohydrolase II: ribA (LVW35_25390).
- Adenylyl-[sulfur-carrier protein] => Thiocarboxy-[sulfur-carrier protein]. [Enzyme]-S-sulfanylcysteine + Adenylyl-[sulfur-carrier protein] + Reduced acceptor <=> AMP + Thiocarboxy-[sulfur-carrier protein] + [Enzyme]-cysteine + Acceptor (R07461, EC 2.8.1.4). Catalysed by tRNA uracil 4-sulfurtransferase: thiI (LVW35_01665).
- Thiamin monophosphate => Thiamin diphosphate. ATP + Thiamin monophosphate <=> ADP + Thiamin diphosphate (R00617, EC 2.7.4.16). Catalysed by thiamine-monophosphate kinase: thiL (LVW35_25400).
- 4-Hydroxy-3-polyprenylbenzoate => 2-Polyprenylphenol. 2-Polyprenylphenol + CO2 <=> 4-Hydroxy-3-polyprenylbenzoate (R04985, EC 4.1.1.98). Catalysed by flavin prenyltransferase: ubiX (LVW35_25245).
- 2-Polyprenyl-6-hydroxyphenol => 2-Polyprenyl-6-methoxyphenol. 2-Polyprenyl-6-hydroxyphenol + S-Adenosyl-L-methionine <=> 2-Polyprenyl-6-methoxyphenol + S-Adenosyl-L-homocysteine (R08769, EC 2.1.1.222). Catalysed by 2-polyprenyl-6-hydroxyphenyl methylase / 3-demethylubiquinone-9 3-methyltransferase: ubiG (LVW35_07935).
- 2-Polyprenyl-6-methoxyphenol => 2-Methoxy-6-all-trans-polyprenyl-1,4-benzoquinol. 2-Polyprenyl-6-methoxyphenol + Oxygen <=> 2-Methoxy-6-all-trans-polyprenyl-1,4-benzoquinol + H2O (R12658, EC 1.14.13.-). Catalysed by 2-octaprenyl-6-methoxyphenol hydroxylase: ubiH (LVW35_27500).
- 3-Demethylubiquinol => Ubiquinol. S-Adenosyl-L-methionine + 3-Demethylubiquinol <=> S-Adenosyl-L-homocysteine + Ubiquinol (R12657, EC 2.1.1.64). Catalysed by 2-polyprenyl-6-hydroxyphenyl methylase / 3-demethylubiquinone-9 3-methyltransferase: ubiG.
- Cob(II)yrinate a,c diamide => Adenosyl cobyrinate a,c diamide. 2 ATP + 2 Cob(II)yrinate a,c diamide + [Reduced NADPH---hemoprotein reductase] <=> 2 Triphosphate + 2 Adenosyl cobyrinate a,c diamide + [Oxidized NADPH---hemoprotein reductase] (R12184, EC 2.5.1.17). Catalysed by cob(I)alamin adenosyltransferase: cobO (LVW35_20715).
- Adenosyl cobyrinate hexaamide => Adenosyl cobinamide. ATP + Adenosyl cobyrinate hexaamide + (R)-1-Aminopropan-2-ol <=> ADP + Orthophosphate + Adenosyl cobinamide (R07302, EC 6.3.1.10). Catalysed by cobalamin biosynthesis protein CobC: cobD (LVW35_20695).
- Adenosyl cobinamide => Adenosyl cobinamide phosphate. Adenosyl cobinamide + ATP <=> Adenosyl cobinamide phosphate + ADP (R05221, EC 2.7.1.156). Catalysed by adenosylcobinamide kinase / adenosylcobinamide-phosphate guanylyltransferase: cobU (LVW35_20685).
- Adenosyl cobinamide => Adenosyl cobinamide phosphate. Adenosyl cobinamide + GTP <=> Adenosyl cobinamide phosphate + GDP (R06558, EC 2.7.1.156). Catalysed by adenosylcobinamide kinase / adenosylcobinamide-phosphate guanylyltransferase: cobU.
- Adenosyl cobyrinate hexaamide => Adenosyl cobinamide phosphate. Adenosyl cobyrinate hexaamide + D-1-Aminopropan-2-ol O-phosphate + ATP <=> Adenosyl cobinamide phosphate + ADP + Orthophosphate (R06529, EC 6.3.1.10). Catalysed by cobalamin biosynthesis protein CobC: cobD.
- Adenosyl cobinamide phosphate => Adenosine-GDP-cobinamide. Adenosyl cobinamide phosphate + GTP <=> Adenosine-GDP-cobinamide + Diphosphate (R05222, EC 2.7.7.62). Catalysed by adenosylcobinamide kinase / adenosylcobinamide-phosphate guanylyltransferase: cobU.
- Glycine => Iminoglycine. Glycine + Oxygen <=> Iminoglycine + Hydrogen peroxide (R07463, EC 1.4.3.19). Catalysed by glycine oxidase: thiO (LVW35_03810).
- 7,8-Dihydroneopterin => 6-(Hydroxymethyl)-7,8-dihydropterin. 7,8-Dihydroneopterin <=> Glycolaldehyde + 6-(Hydroxymethyl)-7,8-dihydropterin (R03504, EC 4.1.2.25). Catalysed by 7,8-dihydroneopterin aldolase/epimerase/oxygenase: folB (LVW35_26045).
- 6-(Hydroxymethyl)-7,8-dihydropterin => Dihydropteroate. 6-(Hydroxymethyl)-7,8-dihydropterin + 4-Aminobenzoate <=> Dihydropteroate + H2O (R03066, EC 2.5.1.15). Catalysed by dihydropteroate synthase: folP (LVW35_24465).
- 6-Hydroxymethyl-7,8-dihydropterin diphosphate => Dihydropteroate. 6-Hydroxymethyl-7,8-dihydropterin diphosphate + 4-Aminobenzoate <=> Diphosphate + Dihydropteroate (R03067, EC 2.5.1.15). Catalysed by dihydropteroate synthase: folP.
- Pantetheine 4'-phosphate => Dephospho-CoA. ATP + Pantetheine 4'-phosphate <=> Diphosphate + Dephospho-CoA (R03035, EC 2.7.7.3). Catalysed by pantetheine-phosphate adenylyltransferase: coaD (LVW35_27080).
- L-Glutamine => Carbamoyl phosphate. 2 ATP + L-Glutamine + HCO3- + H2O <=> 2 ADP + Orthophosphate + L-Glutamate + Carbamoyl phosphate (R00575, EC 6.3.5.5). Catalysed by carbamoyl-phosphate synthase large subunit: carB (LVW35_24495); carbamoyl-phosphate synthase small subunit: carA (LVW35_24500).
- Orotate + 5-Phospho-alpha-D-ribose 1-diphosphate => Orotidine 5'-phosphate. Orotidine 5'-phosphate + Diphosphate <=> Orotate + 5-Phospho-alpha-D-ribose 1-diphosphate (R01870, EC 2.4.2.10). Catalysed by orotate phosphoribosyltransferase: pyrE (LVW35_28135).
- Orotidine 5'-phosphate => UMP. Orotidine 5'-phosphate <=> UMP + CO2 (R00965, EC 4.1.1.23). Catalysed by orotidine-5'-phosphate decarboxylase: pyrF (LVW35_08900).
- 7,8-Diaminononanoate => Dethiobiotin. ATP + 7,8-Diaminononanoate + CO2 <=> ADP + Orthophosphate + Dethiobiotin (R03182, EC 6.3.3.3). Catalysed by dethiobiotin synthetase: bioD (LVW35_26180).
- Dethiobiotin => Biotin. Dethiobiotin + Sulfur donor + 2 S-Adenosyl-L-methionine + 2 e- + 2 H+ <=> Biotin + 2 L-Methionine + 2 5'-Deoxyadenosine (R01078, EC 2.8.1.6). Catalysed by biotin synthase: bioB (LVW35_26200).
- (R)-Pantoate + beta-Alanine => Pantothenate. ATP + (R)-Pantoate + beta-Alanine <=> AMP + Diphosphate + Pantothenate (R02473, EC 6.3.2.1). Catalysed by pantoate--beta-alanine ligase: panC (LVW35_24370).
- (8S)-3',8-Cyclo-7,8-dihydroguanosine 5'-triphosphate => Precursor Z. (8S)-3',8-Cyclo-7,8-dihydroguanosine 5'-triphosphate + H2O <=> Precursor Z + Diphosphate (R11372, EC 4.6.1.17). Catalysed by cyclic pyranopterin monophosphate synthase: moaC (LVW35_04915).
- Precursor Z => Molybdopterin. Precursor Z + 2 Thiocarboxy-[sulfur-carrier protein] <=> Molybdopterin + 2 Sulfur-carrier protein (R09395, EC 2.8.1.12). Catalysed by molybdopterin synthase catalytic subunit: moaE (LVW35_04925).
- Molybdopterin => Adenylated molybdopterin. ATP + Molybdopterin <=> Diphosphate + Adenylated molybdopterin (R09726, EC 2.7.7.75). Catalysed by molybdopterin adenylyltransferase: moaB (LVW35_08495).
- 8-Amino-7-(carboxyamino)nonanoate => Dethiobiotin. 8-Amino-7-(carboxyamino)nonanoate + ATP <=> Dethiobiotin + ADP + Orthophosphate (R12934, EC 6.3.3.3). Catalysed by dethiobiotin synthetase: bioD.
- 5,10-Methylenetetrahydrofolate <=> 5,10-Methenyltetrahydrofolate. 5,10-Methylenetetrahydrofolate + NADP+ <=> 5,10-Methenyltetrahydrofolate + NADPH (R01220, EC 1.5.1.5). Catalysed by methylenetetrahydrofolate dehydrogenase (NADP+) / methenyltetrahydrofolate cyclohydrolase: folD (LVW35_17655).
- 5,10-Methenyltetrahydrofolate <=> 10-Formyltetrahydrofolate. 5,10-Methenyltetrahydrofolate + H2O <=> 10-Formyltetrahydrofolate + H+ (R01655, EC 3.5.4.9). Catalysed by methylenetetrahydrofolate dehydrogenase (NADP+) / methenyltetrahydrofolate cyclohydrolase: folD.
- Chorismate => 4-Amino-4-deoxychorismate. Chorismate + L-Glutamine <=> 4-Amino-4-deoxychorismate + L-Glutamate (R01716, EC 2.6.1.85). Catalysed by para-aminobenzoate synthetase component I: pabB (LVW35_21495).
- 4-Amino-4-deoxychorismate => 4-Aminobenzoate. 4-Amino-4-deoxychorismate <=> 4-Aminobenzoate + Pyruvate (R05553, EC 4.1.3.38). Catalysed by 4-amino-4-deoxychorismate lyase: pabC (LVW35_21805).
- Phylloquinone => Phylloquinol. Phylloquinone + NADH + H+ <=> Phylloquinol + NAD+ (R03816, EC 1.6.5.2). Catalysed by NAD(P)H dehydrogenase (quinone): wrbA (LVW35_16565).
- Heme => Heme O. Heme + H2O + trans,trans-Farnesyl diphosphate <=> Heme O + Diphosphate (R07411, EC 2.5.1.141). Catalysed by heme o synthase: cyoE (LVW35_00325), cyoE (LVW35_23830).
- 7,8-Dihydroneopterin 3'-triphosphate => 6-Pyruvoyltetrahydropterin. 7,8-Dihydroneopterin 3'-triphosphate <=> 6-Pyruvoyltetrahydropterin + Triphosphate (R04286, EC 4.2.3.12). Catalysed by 6-pyruvoyltetrahydropterin/6-carboxytetrahydropterin synthase: queD (LVW35_09720).
- Menaquinone => Menaquinol. Menaquinone + H+ + NADH <=> Menaquinol + NAD+ (R02964, EC 1.6.5.2). Catalysed by NAD(P)H dehydrogenase (quinone): wrbA.
- Enzyme N6-(dihydrolipoyl)lysine <=> Enzyme N6-(lipoyl)lysine. Enzyme N6-(dihydrolipoyl)lysine + NAD+ <=> Enzyme N6-(lipoyl)lysine + NADH + H+ (R07618, EC 1.8.1.4). Catalysed by dihydrolipoyl dehydrogenase: lpdA (LVW35_08745), lpdA (LVW35_17830).
- L-Methionine => S-Adenosyl-L-methionine. Orthophosphate + Diphosphate + S-Adenosyl-L-methionine <=> ATP + L-Methionine + H2O (R00177, EC 2.5.1.6). Catalysed by S-adenosylmethionine synthetase: metK (LVW35_26660).
- Nicotinate => Nicotinate D-ribonucleotide. Nicotinate D-ribonucleotide + Diphosphate + ADP + Orthophosphate <=> Nicotinate + 5-Phospho-alpha-D-ribose 1-diphosphate + ATP + H2O + H+ (R01724, EC 6.3.4.21). Catalysed by nicotinate phosphoribosyltransferase: pncB (LVW35_02660), pncB (LVW35_11225).
- Cob(I)alamin => Cobamide coenzyme. ATP + Cob(I)alamin <=> Triphosphate + Cobamide coenzyme (R01492, EC 2.5.1.17). Catalysed by cob(I)alamin adenosyltransferase: cobO.
- Reduced FMN => Dimethylbenzimidazole. Reduced FMN + Oxygen <=> Dimethylbenzimidazole + D-Erythrose 4-phosphate + H2O (R09083, EC 1.13.11.79). Catalysed by 5,6-dimethylbenzimidazole synthase: bluB (LVW35_20705).

Other genes on the map
- folK (LVW35_24360): 2-amino-4-hydroxy-6-hydroxymethyldihydropteridine diphosphokinase [K00950; EC 2.7.6.3]
- folK (LVW35_26040): 2-amino-4-hydroxy-6-hydroxymethyldihydropteridine diphosphokinase [K00950; EC 2.7.6.3]

The pathway described above: Biosynthesis of cofactors - Pseudomonas sp. HN11
KEGG pathway pshn01240
Class: Pathway map

Modules complete in this genome
- Adenine ribonucleotide biosynthesis, IMP => ADP,ATP (M00049)
- Pyrimidine ribonucleotide biosynthesis, UMP => UDP/UTP,CDP/CTP (M00052)
- Glutathione biosynthesis, glutamate => glutathione (M00118)
